1676614.3 (emmamglass/ProbioticsAndWomensHealth): Lipopolysaccharide biosynthesis
Organism: Xylanibacter rarus
14 reactions and 18 genes.
The model file names no subsystems; reactions are grouped by the subsystem or pathway that their identifiers have in BiGG, VMH, KEGG or MetaCyc, so a group may be only a fragment of its pathway.
Gene identifiers with a prefix, such as peo:AS203_01225, appear to be sequence matches in KEGG and can belong to other species.

reaction | equation | compartment | EC | gene rule | PMID
rxn20046_c: Udp-2,3-Diacylglucosamine Pyrophosphatase | H2O + UDP-2,3-bis(3-hydroxytetradecanoyl)glucosamine → 2 H+ + UMP + Lipid X | cytosol | 3.6.1.54 | peo:AS203_01225 or gsb:GSUB_04565 | -
rxn03159_c: Udp-2,3-Bis(3-Hydroxytetradecanoyl)Glucosamine:2,3-Bis-(3-Hydroxytetradecanoyl)-Alpha-D-Glucosaminyl-1-Phosphate 2,3-Bis(3-Hydroxytetradecanoyl)-Glucosaminyltransferase | UDP-2,3-bis(3-hydroxytetradecanoyl)glucosamine + Lipid X ⇌ Lipid A disaccharide + UDP | cytosol | 2.4.1.182 | pit:PIN17_A0109 or bacc:BRDCF_p905 | -
rxn27286_c: Lipid-A 4'-Kinase | ATP + Lipid A disaccharide ⇌ ADP + H+ + Lipid IV(A) | cytosol | 2.7.1.130 | peo:AS203_02080 | -
rxn03182_c: Cmp-3-Deoxy-D-Manno-Oct-2-Ulosonate:Lipid Iva 3-Deoxy-D-Manno-Oct-2-Ulosonate Transferase | CMP-KDO + Lipid IV(A) ⇌ KDO-lipid IV(A) + CMP + H+ | cytosol | 2.4.99.12 | hor:Hore_18890 or pdt:Prede_0190 | -
rxn03439_c: Cmp-3-Deoxy-D-Manno-Oct-2-Ulosonate:(Kdo)-Lipid Iva 3-Deoxy-D-Manno-Oct-2-Ulosonate Transferase | KDO-lipid IV(A) + CMP-KDO ⇌ kdo2-lipid iva + CMP + H+ | cytosol | 2.4.99.13 | hor:Hore_18890 or pdt:Prede_0190 | -
rxn20026_c: LAUROYLACYLTRAN-RXN | kdo2-lipid iva + Dodecanoyl-ACP ⇌ Lauroyl-KDO2-lipid IV(A) + ACP | cytosol | 2.3.1.-, 2.3.1.241 | pro:HMPREF0669_00911 | -
rxn06848_c: Endotoxin Synthesis (myristoyl transferase) | kdo2-lipid a + ACP ⇌ Lauroyl-KDO2-lipid IV(A) + Myristoyl-ACP | cytosol | 2.3.1.- | btrh:F543_17070 | -
rxn06729_c: (R)-3-Hydroxytetradecanoly-[Acyl-Carrier-Protein]:Udp-N-Acetyl-Glucosamine 3-O-(3-Hydroxytetradecanoyl)Transferase | UDP-N-acetylglucosamine + H+ + HMA ⇌ UDP-3-O-(beta-hydroxymyristoyl)-N-acetylglucosamine + ACP | cytosol | 2.3.1.129 | poc:NCTC13071_01548 or pdn:HMPREF9137_1065 | -
rxn31098_c: LpxC deacetylase | H2O + UDP-3-O-(beta-hydroxymyristoyl)-N-acetylglucosamine ⇌ Acetate + UDP-3-O-(beta-hydroxymyristoyl)-D-glucosamine | cytosol | 3.5.1.108 | peo:AS203_05210 | -
rxn06723_c: (3R)-3-Hydroxymyristoyl-[Acyl-Carrier Protein]:Udp-3-O-[(3R)-3-Hydroxymyristoyl]-Alpha-D-Glucosamine N-Acetyltransferase | UDP-2,3-bis(3-hydroxytetradecanoyl)glucosamine + ACP ⇌ UDP-3-O-(beta-hydroxymyristoyl)-D-glucosamine + HMA | cytosol | 2.3.1.191 | peo:AS203_05215 | -
rxn21639_c: Atp:(Kdo)-Lipid Iva 3-Deoxy-Alpha-D-Manno-Oct-2-Ulopyranose 4-Phosphotransferase | ATP + KDO-lipid IV(A) ⇌ 4-O-Phospho-alpha-Kdo-(2->6)-lipid IVA + ADP + H+ | cytosol | 2.7.1.166 | ksd:KS2013_266 | -
rxn32365_c: 2-Dehydro-3-deoxy-D-octonate-8-phosphate | H2O + Phosphoenolpyruvate + D-Arabinose5-phosphate → Phosphate + 3-Deoxy-D-manno-octulosonate8-phosphate | cytosol | 2.5.1.55, 4.1.2.16 | peo:AS203_09780 | -
rxn32076_c: 3-Deoxy-Manno-Octulosonate-8-Phosphatase | 3-Deoxy-D-manno-octulosonate8-phosphate + H2O → KDO + Phosphate | cytosol | 3.1.3.45 | peo:AS203_06685 | -
rxn02405_c: CTP:3-deoxy-D-manno-octulosonate cytidylyltransferase | CTP + KDO → CMP-KDO + PPi + H+ | cytosol | 2.7.7.38 | lyj:FKV23_08795 or pje:CRM71_10980 | -